Peptide metabolism in Enterococcus faecium E8sv3
Subsystem of AGORA2 Enterococcus faecium E8sv3, a genome-scale metabolic model of Enterococcus faecium E8sv3, version 2.01. It holds 18 reactions and 3 genes.

1. Hydrolysis of L-alanyl-L-aspartate (ALAASP1c), EC 3.4.11.23
   L-alanyl-L-aspartate + H2O <-> L-alanine + L-aspartate  (cytosol)
   Genes: SI5_RS12040 or SI5_RS12275 or SI5_RS12915

2. Hydrolysis of L-alanyl-L-glutamine (ALAGLN1c), EC 3.4.11.23
   L-alanyl-L-glutamine + H2O <-> L-alanine + L-glutamine  (cytosol)
   Genes: SI5_RS12040 or SI5_RS12275 or SI5_RS12915

3. Hydrolysis of L-alanyl-L-glutamate (ALAGLU1c), EC 3.4.11.23
   L-alanyl-L-glutamate + H2O <-> L-alanine + L-glutamate  (cytosol)
   Genes: SI5_RS12040 or SI5_RS12275 or SI5_RS12915

4. Hydrolysis of L-alanylglycine (ALAGLY1c), EC 3.4.11.23
   L-alanylglycine + H2O <-> L-alanine + Glycine  (cytosol)
   Genes: SI5_RS12040 or SI5_RS12275 or SI5_RS12915

5. Hydrolysis of L-alanyl-L-histidine (ALAHIS1c), EC 3.4.11.23
   L-alanyl-L-histidine + H2O <-> L-alanine + L-histidine  (cytosol)
   Genes: SI5_RS12040 or SI5_RS12275 or SI5_RS12915

6. Hydrolysis of L-alanyl-L-leucine (ALALEU1c), EC 3.4.11.23
   L-alanyl-L-leucine + H2O <-> L-alanine + L-leucine  (cytosol)
   Genes: SI5_RS12040 or SI5_RS12275 or SI5_RS12915

7. Hydrolysis of L-alanyl-L-threonine (ALATHR1c), EC 3.4.11.23
   L-alanyl-L-threonine + H2O <-> L-alanine + L-threonine  (cytosol)
   Genes: SI5_RS12040 or SI5_RS12275 or SI5_RS12915

8. Hydrolysis of L-methionyl-L-alanine (METALA1c), EC 3.4.11.23
   H2O + L-methionyl-L-alanine <-> L-alanine + L-methionine  (cytosol)
   Genes: SI5_RS12040 or SI5_RS12275 or SI5_RS12915

9. Hydrolysis of Glycyl-L-methionine (GLYMET1c), EC 3.4.11.23
   Glycyl-L-methionine + H2O <-> Glycine + L-methionine  (cytosol)
   Genes: SI5_RS12040 or SI5_RS12275 or SI5_RS12915

10. Hydrolysis of Glycyl-L-asparagine (GLYASN1c), EC 3.4.11.23
   Glycyl-L-asparagine + H2O <-> L-asparagine + Glycine  (cytosol)
   Genes: SI5_RS12040 or SI5_RS12275 or SI5_RS12915

11. Hydrolysis of Glycyl-L-aspartate (GLYASP1c), EC 3.4.11.23
   Glycyl-L-aspartate + H2O <-> L-aspartate + Glycine  (cytosol)
   Genes: SI5_RS12040 or SI5_RS12275 or SI5_RS12915

12. Hydrolysis of Glycyl-L-glutamine (GLYGLN1c), EC 3.4.11.23
   Glycyl-L-glutamine + H2O <-> L-glutamine + Glycine  (cytosol)
   Genes: SI5_RS12040 or SI5_RS12275 or SI5_RS12915

13. Hydrolysis of Glycyl-L-glutamate (GLYGLU1c), EC 3.4.11.23
   Glycyl-L-glutamate + H2O <-> L-glutamate + Glycine  (cytosol)
   Genes: SI5_RS12040 or SI5_RS12275 or SI5_RS12915

14. Hydrolysis of Glycylleucine (GLYLEUHYDROc), EC 3.4.11.2
   Glycylleucine + H2O <-> Glycine + L-leucine  (cytosol)
   Genes: SI5_RS12040 or SI5_RS12275 or SI5_RS12915

15. Hydrolysis of Glycylphenylalanine (GLYPHEHYc), EC 3.4.11.2
   Glycylphenylalanine + H2O <-> Glycine + L-phenylalanine  (cytosol)
   Genes: SI5_RS12040 or SI5_RS12275 or SI5_RS12915

16. Hydrolysis of Prolylglycine (GLYPROPRO1c), EC 3.4.13.18
   Glycylproline + H2O <-> Glycine + L-proline  (cytosol)
   Genes: SI5_RS12040 or SI5_RS12275 or SI5_RS12915

17. Hydrolysis of Glycyl-L-tyrosine (GLYTYR1c), EC 3.4.11.23
   Glycyl-L-tyrosine + H2O <-> Glycine + L-tyrosine  (cytosol)
   Genes: SI5_RS12040 or SI5_RS12275 or SI5_RS12915

18. Gly-Cys aminopeptidase (AMPTASEGC)
   Gly-Cys + H2O -> L-cysteine + Glycine  (cytosol)
   Genes: SI5_RS12040 or SI5_RS12275 or SI5_RS12915

Genes: SI5_RS12040, SI5_RS12275, SI5_RS12915